One subsystem of AGORA2 Acinetobacter baumannii Ab11111, a genome-scale metabolic model of Acinetobacter baumannii Ab11111, version 2.01: 20 reactions and 8 genes.

reaction | equation | compartment | EC | gene rule | PMID
S-adenosylmethione:2-demthylmenaquinone methyltransferase (menaquinone 8) | 2-Demethylmenaquinone 8 + S-Adenosyl-L-methionine <=> S-Adenosyl-L-homocysteine + H+ + Menaquinone 8 | cytosol | - | 1168588.3.3517.peg | -
3-demethylubiquinone-9 3-o-methyltransferase | S-Adenosyl-L-methionine + 2-Octaprenyl-3-methyl-5-hydroxy-6-methoxy-1,4-benzoquinone <=> S-Adenosyl-L-homocysteine + Ubiquinone-8 | cytosol | 2.1.1.64 | 1168588.3.3828_11.peg or 1168588.3.3828_11.peg | -
Chorismate pyruvate lyase | chorismate => 4-hydroxybenzoate + Pyruvate | cytosol | 4.1.3.40 | 1168588.3.1235_1.peg | -
Hydroxybenzoate octaprenyltransferase | 4-hydroxybenzoate + all-trans-Octaprenyl diphosphate => 3-Octaprenyl-4-hydroxybenzoate + Diphosphate | cytosol | 2.5.1.39 | 1168588.3.1236_4.peg | -
Octaprenyl-hydroxybenzoate decarboxylase | 3-Octaprenyl-4-hydroxybenzoate + H+ => 2-Octaprenylphenol + CO2 | cytosol | 4.1.1.- | 1168588.3.3514_7.peg | -
R04987 | 2-Octaprenylphenol + H+ + NADPH + O2 => 2-Octaprenyl-6-hydroxyphenol + H2O + NADP+ | cytosol | 1.14.13.- | 1168588.3.2779.peg | -
2-octaprenyl-6-hydroxyphenol methylase | 2-Octaprenyl-6-hydroxyphenol + S-Adenosyl-L-methionine => 2-Octaprenyl-6-methoxyphenol + S-Adenosyl-L-homocysteine + H+ | cytosol | 2.1.1.222, 2.1.1.64 | 1168588.3.3828_11.peg or 1168588.3.3828_11.peg | -
2-octaprenyl-6-methoxyphenol hydroxylase | 2-Octaprenyl-6-methoxyphenol + O2 => 2-Octaprenyl-6-methoxy-1,4-benzoquinone + H2O | cytosol | 1.14.13.- | 1168588.3.2780.peg | -
2-octaprenyl-6-methoxyphenol hydroxylase (anaerobic) | 2-Octaprenyl-6-methoxyphenol + 2 ATP + 3 H2O + NAD+ => 2-Octaprenyl-6-methoxy-1,4-benzoquinol + 2 ADP + 3 H+ + NADH + 2 phosphate | cytosol | 1.14.13.- | - | -
2-Octaprenyl-6-methoxy-benzoquinol methylase | 2-Octaprenyl-6-methoxy-1,4-benzoquinol + S-Adenosyl-L-methionine => 2-Octaprenyl-3-methyl-6-methoxy- 1,4-benzoquinol + S-Adenosyl-L-homocysteine + H+ | cytosol | 2.1.1.201 | - | -
2-Octaprenyl-3-methyl-6-methoxy-1,4-benzoquinol hydroxylase (anaerobic) | 2-Octaprenyl-3-methyl-6-methoxy- 1,4-benzoquinol + 2 ATP + 3 H2O + NAD+ => 2-Octaprenyl-3-methyl-5-hydroxy-6-methoxy-1,4-benzoquinol + 2 ADP + 3 H+ + NADH + 2 phosphate | cytosol | 1.14.13.- | - | -
3-Dimethylubiquinonol 3-methyltransferase | 2-Octaprenyl-3-methyl-5-hydroxy-6-methoxy-1,4-benzoquinol + S-Adenosyl-L-methionine => S-Adenosyl-L-homocysteine + H+ + Ubiquinol-8 | cytosol | 2.1.1.64 | - | -
2-Octaprenylphenol hydroxylase (anaerobic) | 2-Octaprenylphenol + 2 ATP + 3 H2O + NAD+ => 2-Octaprenyl-6-hydroxyphenol + 2 ADP + 3 H+ + NADH + 2 phosphate | cytosol | - | - | -
2 succinyl 6 hydroxy 2 4 cyclohexadiene 1 carboxylate synthase | 2-Oxoglutarate + H+ + Isochorismate <=> 2-Succinyl-6-hydroxy-2,4-cyclohexadiene-1-carboxylate + CO2 + Pyruvate | cytosol | 4.2.99.20, 2.2.1.9 | - | -
O-succinylbenzoate-CoA synthase | 2-Succinyl-6-hydroxy-2,4-cyclohexadiene-1-carboxylate => H2O + o-Succinylbenzoate | cytosol | 4.2.1.- | - | -
o-succinylbenzoate-CoA ligase | ATP + CoA + o-Succinylbenzoate => AMP + Diphosphate + O-Succinylbenzoyl-CoA | cytosol | 6.2.1.26 | - | -
naphthoate synthase | O-Succinylbenzoyl-CoA => CoA + 1,4-Dihydroxy-2-naphthoate | cytosol | 4.1.3.36 | - | -
1,4-dihydroxy-2-naphthoate octaprenyltransferase | 1,4-Dihydroxy-2-naphthoate + H+ + all-trans-Octaprenyl diphosphate => 2-Demethylmenaquinol 8 + CO2 + Diphosphate | cytosol | 2.5.1.74 | - | -
S-adenosylmethione:2-demthylmenaquinole methyltransferase (menaquinone 8) | 2-Demethylmenaquinol 8 + S-Adenosyl-L-methionine => S-Adenosyl-L-homocysteine + H+ + Menaquinol 8 | cytosol | 2.1.1.163 | - | -
isochorismate synthase | chorismate <=> Isochorismate | cytosol | 5.4.99.6 | W9G_RS10460 | -

Genes: 1168588.3.2780.peg, 1168588.3.3517.peg, 1168588.3.1235_1.peg, 1168588.3.3828_11.peg, 1168588.3.1236_4.peg, W9G_RS10460, 1168588.3.2779.peg, 1168588.3.3514_7.peg

Subsystem: Ubiquinone and other terpenoid-quinone biosynthesis